Carbohydrates and related molecules in an organism or community that the file does not name
Subsystem of SRR9222477.asm1 (Gibbons-Lab/2021_microbiome_course_data), a genome-scale metabolic model of an organism or community that the file does not name. It holds 11 reactions and 7 genes.
The model file names no subsystems; reactions are grouped by the subsystem or pathway that their identifiers have in BiGG, VMH, KEGG or MetaCyc, so a group may be only a fragment of its pathway.

1. Arabinose reductase, EC 1.1.1.2, 1.1.1.21
   L-Arabinose + H+ + Nicotinamide adenine dinucleotide phosphate - reduced ⇌ L Arabinitol + Nicotinamide adenine dinucleotide phosphate  (cytosol)
   Genes: k141_20_33
   MetaNetX MNXR95911

2. Galactarate dehydratase, EC 4.2.1.42
   D Galactarate → 5 Dehydro 4 deoxy D glucarate + H2O  (cytosol)
   Genes: k141_71_196
   Rhea 16005, 16006; KEGG R05608; MetaNetX MNXR99955

3. 5 dehydro 4 deoxyglucarate dehydratase
   5 Dehydro 4 deoxy D glucarate + H+ → 2 5 Dioxopentanoate + CO2 + H2O  (cytosol)
   MetaNetX MNXR97069

4. Glyoxalate carboligase, EC 4.1.1.47
   2 Glyoxylate + H+ → 2 Hydroxy 3 oxopropanoate + CO2  (cytosol)
   Genes: k141_36_5
   Rhea 10136, 10137; KEGG R00013; MetaNetX MNXR100303

5. 2 hydroxy 3 oxopropionate reductase  NAD, EC 1.1.1.60
   (R)-Glycerate + Nicotinamide adenine dinucleotide ⇌ 2 Hydroxy 3 oxopropanoate + H+ + Nicotinamide adenine dinucleotide - reduced  (cytosol)
   Rhea 18845, 18846; KEGG R01745; MetaNetX MNXR100682

6. Gluconokinase, EC 2.7.1.12
   ATP + D Gluconate ⇌ 6-Phospho-D-gluconate + ADP + H+  (cytosol)
   Genes: k141_61_107
   Rhea 19433, 19434; KEGG R01737; MetaNetX MNXR100390

7. Inositol catabolic reactions  lumped
   2-Inosose + ATP → ADP + Dihydroxyacetone phosphate + 2 H+ + Malonate semialdehyde  (cytosol)
   Genes: k141_61_138
   MetaNetX MNXR100843

8. Alpha N arabinofuranosidase
   Alpha L Arabinan + 3 H2O → 3 L-Arabinose  (extracellular space)
   Genes: k141_129_58
   MetaNetX MNXR100955

9. Methyl cis aconitase
   2-Methylcitrate ⇌ Methylisocitrate  (cytosol)
   MetaNetX MNXR95385

10. B phosphoglucomutase, EC 5.4.2.6
   Beta D glucose 6 phosphate ⇌ Beta D Glucose 1 phosphate  (cytosol)
   Rhea 20113, 20114; KEGG R02728; MetaNetX MNXR102549

11. Succinate dehydrogenase
   Flavin adenine dinucleotide reduced [cytosol] + 2 H+ [extracellular space] + Menaquinone 7 [cytosol] → Flavin adenine dinucleotide oxidized [cytosol] + 2 H+ [cytosol] + Menaquinol 7 [cytosol]
   Genes: k141_12_84
   MetaNetX MNXR104631

Genes: k141_20_33, k141_71_196, k141_36_5, k141_61_107, k141_61_138, k141_129_58, k141_12_84